Siderophore enterobactin biosynthesis and ferric enterbactin transport in Acinetobacter baumannii ATCC 17978
Subsystem of Acinetobacter_baumannii_ATCC_17978_SEED_model (yw595/SEED), a genome-scale metabolic model of Acinetobacter baumannii ATCC 17978. It holds 3 reactions and 6 genes.

1. Chorismate hydroxymutase (rxn01258), EC 5.4.4.2
   Chorismate ⇌ Isochorismate  (cytosol)
   Genes: (peg.2478) or (peg.2682)

2. Isochorismate pyruvate-hydrolase (rxn02177), EC 3.3.2.1
   H2O + Isochorismate → Pyruvate + 2,3-Dihydroxy-2,3-dihydrobenzoate  (cytosol)
   Genes: (peg.2485) or (peg.2681) or (peg.3408)

3. 2,3-dihydro-2,3-dihydroxybenzoate:NAD+ oxidoreductase (rxn01094), EC 1.3.1.28
   NAD + 2,3-Dihydroxy-2,3-dihydrobenzoate ⇌ NADH + H+ + 2,3-Dihydroxybenzoate  (cytosol)
   Genes: peg.2680

Genes: peg.2478, peg.2682, peg.2680, peg.2485, peg.2681, peg.3408